One subsystem of 1263762.3 (emmamglass/PATHGENN), a genome-scale metabolic model of Mycoplasmoides pneumoniae 85084: 36 reactions.
The model file names no subsystems; reactions are grouped by the subsystem or pathway that their identifiers have in BiGG, VMH, KEGG or MetaCyc, so a group may be only a fragment of its pathway.

1. magnesium transport in/out via permease (no H+), EC 1.A.35.-.-
   Mg [extracellular] → Mg [cytosol]

2. Folate Transport (Plasma Membrane)
   Folate [extracellular] → Folate [cytosol]

3. L-cysteine transport via diffusion (extracellular to periplasm)
   L-Cysteine [extracellular] → L-Cysteine [cytosol]

4. tryptophan uptake
   L-Tryptophan [extracellular] → L-Tryptophan [cytosol]

5. phosphate transport via diffusion (extracellular to periplasm)
   Phosphate [extracellular] → Phosphate [cytosol]

6. L-tyrosine transport via diffusion (extracellular to periplasm)
   L-Tyrosine [extracellular] → L-Tyrosine [cytosol]

7. uracil transport via diffusion (extracellular to periplasm)
   Uracil [extracellular] → Uracil [cytosol]

8. L-leucine transport via diffusion (extracellular to periplasm)
   L-Leucine [extracellular] → L-Leucine [cytosol]

9. L-lysine transport via diffusion (extracellular to periplasm)
   L-Lysine [extracellular] → L-Lysine [cytosol]

10. L-arginine transport via diffusion (extracellular to periplasm)
   L-Arginine [extracellular] → L-Arginine [cytosol]

11. Potassium uptake, EC 1.A.1.-.-
   K+ [extracellular] → K+ [cytosol]

12. Trans-Rxnbwi-115362.Ce.Maizeexp.Val_Val
   L-Valine [extracellular] → L-Valine [cytosol]

13. Trans-Rxnavi-26433.Ce.Brachyexp.2-Deoxyribose_2-Deoxyribose
   Thyminose [extracellular] → Thyminose [cytosol]

14. manganese transport in via permease (no H+)
   Mn2+ [extracellular] → Mn2+ [cytosol]

15. L-isoleucine transport via diffusion (extracellular to periplasm)
   L-Isoleucine [extracellular] → L-Isoleucine [cytosol]

16. calcium (Ca+2) transport via diffusion (extracellular to periplasm)
   Ca2+ [extracellular] → Ca2+ [cytosol]

17. L-histidine transport via diffusion (extracellular to periplasm)
   L-Histidine [extracellular] → L-Histidine [cytosol]

18. Vitamin B6 Transport (Plasma Membrane)
   Pyridoxol [extracellular] → Pyridoxol [cytosol]

19. L-methionine transport via diffusion (extracellular to periplasm)
   L-Methionine [extracellular] → L-Methionine [cytosol]

20. L-serine transport via diffusion (extracellular to periplasm)
   L-Serine [extracellular] → L-Serine [cytosol]

21. cobalt (Co+2) transport via diffusion (extracellular to periplasm)
   Co2+ [extracellular] → Co2+ [cytosol]

22. L-proline transport via diffusion (extracellular to periplasm)
   L-Proline [extracellular] → L-Proline [cytosol]

23. Pantothenate transport via diffusion (extracellular to periplasm)
   PAN [extracellular] → PAN [cytosol]

24. Nicotinamide Transport
   Nicotinamide [extracellular] → Nicotinamide [cytosol]

25. Riboflavin permease
   Riboflavin [extracellular] → Riboflavin [cytosol]

26. Hypoxanthine transport via diffusion (extracellular to periplasm)
   HYXN [extracellular] → HYXN [cytosol]

27. L-threonine transport via diffusion (extracellular to periplasm)
   L-Threonine [extracellular] → L-Threonine [cytosol]

28. chloride (Cl-1) transport via diffusion (extracellular to periplasm)
   Cl- [extracellular] → Cl- [cytosol]

29. L-threonine  via sodium symport (periplasm)
   L-Threonine [extracellular] + Na+ [extracellular] → L-Threonine [cytosol] + Na+ [cytosol]

30. TRANS-RXN0-240.cp
   BIOT [extracellular] → BIOT [cytosol]

31. Trans-Rxnbwi-115362.Ce.Maizeexp.Asn_Asn
   L-Asparagine [extracellular] → L-Asparagine [cytosol]

32. Trans-Rxnbwi-115362.Ce.Maizeexp.Gly_Gly
   Glycine [extracellular] → Glycine [cytosol]

33. L-phenylalanine transport via diffusion (extracellular to periplasm)
   L-Phenylalanine [extracellular] → L-Phenylalanine [cytosol]

34. L-glutamate transport via diffusion (extracellular to periplasm)
   L-Glutamate [extracellular] → L-Glutamate [cytosol]

35. glucose transport via diffusion (extracellular to periplasm)
   D-Glucose [extracellular] → D-Glucose [cytosol]

36. L-glutamine transport via diffusion (extracellular to periplasm)
   L-Glutamine [extracellular] → L-Glutamine [cytosol]

Subsystem: Transport